One subsystem of 1496.5994.PATRIC.KEGGprot.bhi (csbl/cdifficile_diet_interactions), a genome-scale metabolic model of an organism or community that the file does not name: 15 reactions and 23 genes.
The model file names no subsystems; reactions are grouped by the subsystem or pathway that their identifiers have in BiGG, VMH, KEGG or MetaCyc, so a group may be only a fragment of its pathway.
Identifiers like alq:C7Y71_000395 are KEGG genes, often of other species, which seem to stand in for this genome's matching genes.

reaction | equation | compartment | EC | gene rule | PMID
L-Arogenate hydro-lyase (decarboxylating) | Pretyrosine + H+ -> L-Phenylalanine + H2O + CO2 | cytosol | 4.2.1.51, 4.2.1.91 | alq:C7Y71_000395 or bbay:A4V04_08065 or fva:FV113G1_16900 or lne:FZC33_18180 or cdf:CD630_18360 or ful:C4N20_13790 | -
Shikimate 5-Dehydrogenase | Shikimate + NADP <-> 3-Dehydroshikimate + NADPH + H+ | cytosol | 1.1.1.25, 1.1.1.282 | ptp:RCA23_c30470 or fpla:A4U99_01790 or cdf:CD630_27080 or cdf:CD630_18370 | -
3-DEHYDROQUINATE-DEHYDRATASE-RXN | 5-Dehydroquinate <-> H2O + 3-Dehydroshikimate | cytosol | 4.2.1.10 | cdf:CD630_22170 | -
Dahpsyn-Rxn.N | H2O + Phosphoenolpyruvate + D-Erythrose4-phosphate -> DAHP + Phosphate | cytosol | 2.5.1.54, 4.1.2.15 | cdf:CD630_14530 or cdf:CD630_18320 | -
3-Dehydroquinate-Synthase-Rxn.D | DAHP -> Phosphate + 5-Dehydroquinate | cytosol | 4.2.3.4 | cdf:CD630_18330 | -
L-arogenate:2-oxoglutarate aminotransferase | Oxaloacetate + Pretyrosine <-> L-Aspartate + Prephenate | cytosol | 2.6.1.57, 2.6.1.78 | mdv:C5Q96_00430 or cdf:CD630_23820 | -
Prephenate Dehydratase | Prephenate + H+ -> Phenylpyruvate + H2O + CO2 | cytosol | 4.2.1.51, 4.2.1.91 | alq:C7Y71_000395 or bbay:A4V04_08065 or fva:FV113G1_16900 or lne:FZC33_18180 or cdf:CD630_18360 or ful:C4N20_13790 | -
Prephenate Dehydrogenase | NAD + Prephenate -> p-hydroxyphenylpyruvate + NADH + CO2 | cytosol | 1.3.1.12 | cdf:CD630_18390 | -
ATP:shikimate 3-phosphotransferase | ATP + Shikimate <-> ADP + H+ + 3-phosphoshikimate | cytosol | 2.7.1.71 | cdf:CD630_18380 | -
3-Phosphoshikimate 1-Carboxyvinyltransferase | 3-phosphoshikimate + Phosphoenolpyruvate -> Phosphate + 5-O--1-Carboxyvinyl-3-phosphoshikimate | cytosol | 2.5.1.19 | cdf:CD630_18340 | -
Chorismate Synthase | 5-O--1-Carboxyvinyl-3-phosphoshikimate -> Phosphate + Chorismate | cytosol | 4.2.3.5 | cdf:CD630_18350 | -
ANS | L-Glutamine + Chorismate -> Pyruvate + L-Glutamate + H+ + Anthranilate | cytosol | 4.1.3.27 | sen:SACE_5354 or bba:Bd0234 | -
ANPRT | Anthranilate + PRPP -> N-5-phosphoribosyl-anthranilate + PPi + H+ | cytosol | 2.4.2.18 | daa:AKL17_1428 | -
Chorismate Pyruvate-Lyase (Amino-Accepting; Anthranilate-Forming) | NH3 + Chorismate -> H2O + Pyruvate + H+ + Anthranilate | cytosol | 4.1.3.27 | sen:SACE_5354 or bba:Bd0234 | -
Chorismate Mutase | Chorismate -> Prephenate | cytosol | 5.4.99.5 | cdf:CD630_18360 | -

Subsystem: Phenylalanine, tyrosine and tryptophan biosynthesis